# De Novo Triacylglycerol Biosynthesis TG(18:2(9Z,12Z)/14:0/18:2(9Z,12Z)) (SMP0150985)

Organism: Bos taurus
Category: Metabolite Pathway / Metabolic
Propagated by homology from SMP0016083

## Summary
A triglyceride (TG, triacylglycerol, TAG, or triacylglyceride) is an ester derived from glycerol and three fatty acids. Triglycerides are the main constituents of body fat in humans and other animals, as well as vegetable fat. They are also present in the blood to enable the bidirectional transference of adipose fat and blood glucose from the liver, and are a major component of human skin oils. (Wikipedia) De novo biosynthesis of triglycerides is also known as the phosphatidic acid pathway, and it is mainly associated with the liver and adipose tissue. All membrane-localized enzymes are coloured dark green in the image. First, dihydroxyacetone phosphate (or glycerone phosphate) from glycolysis is used by the cytosolic enzyme glycerol-3-phosphate dehydrogenase [NAD(+)] to synthesize sn-glycerol 3-phosphate. Second, the mitochondrial outer membrane enzyme glycerol-3-phosphate acyltransferase esterifies an acyl-group to the sn-1 position of sn-glycerol 3-phosphate to form 1-acyl-sn-glycerol 3-phosphate (lysophosphatidic acid or LPA). The next three steps are localized to the endoplasmic reticulum membrane. The enzyme 1-acyl-sn-glycerol-3-phosphate acyltransferase converts LPA into phosphatidic acid (1,2-diacyl-sn-glycerol 3-phosphate) by esterifying an acyl-group to the sn-2 position of the glycerol backbone. Next, magnesium-dependent phosphatidate phosphatase catalyzes the conversion of phosphatidic acid into diacylglycerol. Last, the enzyme diacylglycerol O-acyltransferase synthesizes triacylglycerol from diacylglycerol and a fatty acyl-CoA.

## Reactions among these elements
1. Dihydroxyacetone phosphate + NADH => Glycerol 3-phosphate + NAD; catalysed by Glycerol-3-phosphate dehydrogenase [NAD(+)], cytoplasmic (GPD1)
2. Linoleoyl-CoA + Glycerol 3-phosphate => Coenzyme A + LysoPA(18:2(9Z,12Z)/0:0); catalysed by Glycerol-3-phosphate acyltransferase (GNPAT), glycerol-3-phosphate acyltransferase
3. LysoPA(18:2(9Z,12Z)/0:0) + Tetradecanoyl-CoA  => Coenzyme A + PA(18:2(9Z,12Z)/14:0); catalysed by 1-Acyl-sn-glycerol-3-phosphate acyltransferase
4. PA(18:2(9Z,12Z)/14:0) + Water => DG(18:2(9Z,12Z)/14:0/0:0) + Phosphate; catalysed by Phosphatidate phosphatase
5. DG(18:2(9Z,12Z)/14:0/0:0) + Linoleoyl-CoA => TG(18:2(9Z,12Z)/14:0/18:2(9Z,12Z))[iso3] + Coenzyme A; catalysed by Diacylglycerol O-acyltransferase

## Proteins
Glycerol-3-phosphate dehydrogenase [NAD(+)], cytoplasmic (GPD1, Q5EA88)

## Metabolites
Coenzyme A; DG(18:2(9Z,12Z)/14:0/0:0); Dihydroxyacetone phosphate; Glycerol 3-phosphate; Hydrogen Ion; Linoleoyl-CoA; LysoPA(18:2(9Z,12Z)/0:0); NAD; NADH; PA(18:2(9Z,12Z)/14:0); Phosphate; Tetradecanoyl-CoA ; TG(18:2(9Z,12Z)/14:0/18:2(9Z,12Z))[iso3]; Water

## References
PMID 16305752, PMID 16276094, PMID 11860120, PMID 19393038, PMID 11827942, PMID 12077321